Glyoxylate Metabolism in an organism or community that the file does not name
Subsystem of SRR9206388.asm1 (Gibbons-Lab/2021_microbiome_course_data), a genome-scale metabolic model of an organism or community that the file does not name. It holds 4 reactions and 3 genes.
The model file names no subsystems; reactions are grouped by the subsystem or pathway that their identifiers have in BiGG, VMH, KEGG or MetaCyc, so a group may be only a fragment of its pathway.

1. Dehydroglycine Hydratase (DHGLYH)
   Dehydroglycine + H2O + H+ => Glyoxylate + Ammonium  (cytosol)
   Genes: none (spontaneous)

2. Glyoxalate carboligase (GLXCL), EC 4.1.1.47
   2 Glyoxylate + H+ => 2-Hydroxy-3-oxopropanoate + CO2  (cytosol)
   Genes: k141_635_42

3. Glycolate dehydrogenase (NAD) (GLYCLTDx), EC 1.1.1.26, 1.1.1.29, 1.1.1.79
   Glyoxylate + H+ + Nicotinamide adenine dinucleotide - reduced => Glycolate + Nicotinamide adenine dinucleotide  (cytosol)
   Genes: k141_466_94 or k141_482_18

4. Glycolate dehydrogenase (NADP) (GLYCLTDy), EC 1.1.1.79
   Glyoxylate + H+ + Nicotinamide adenine dinucleotide phosphate - reduced => Glycolate + Nicotinamide adenine dinucleotide phosphate  (cytosol)
   Genes: k141_466_94 or k141_482_18